One subsystem of bin_010 (David-Lee86/min-com-choc), a genome-scale metabolic model of an organism or community that the file does not name: 4 reactions and 1 gene.

reaction | equation | compartment | EC | gene rule | PMID
Chorismate pyruvatemutase | chorismate → prephenate | cytosol | - | - | -
L-arogenate:2-oxoglutarate aminotransferase | L-arogenate + 2-oxoglutarate ⇌ prephenate + L-glutamate | cytosol | - | - | -
L-Aspartate:2-oxoglutarate aminotransferase | L-arogenate + oxaloacetate ⇌ prephenate + L-aspartate | cytosol | - | - | -
L-arogenate:NAD+ oxidoreductase | L-arogenate + NAD+ → L-tyrosine + CO2 + NADH | cytosol | - | bin_010_contig21_41935_42774_+ | -

Subsystem: L-tyrosine biosynthesis III